One subsystem of reconC (resendislab/Modeling_Heterogeneity_Cancer_Metabolism_MICOM), a genome-scale metabolic model of Homo sapiens: 24 reactions.

1. fatty acid intracellular transport
   arachidonoyl-CoA(4-) [cytoplasm] <=> arachidonoyl-CoA(4-) [peroxisome]
   Note: interaction between peroxisomes and ER (some enzymes on the outer membrane) NJ

2. coenzyme A transport, peroxisomal
   coenzyme A(4-) [cytoplasm] <=> coenzyme A(4-) [peroxisome]

3. FADH2 transporter, peroxisomal
   FADH2(2-) [cytoplasm] <=> FADH2(2-) [peroxisome]
   Note: most likely NOT physiological - detailed information about the peroxisomal transporters has not yet been achieved - this transport is most likely dependent on a concomitant energy consuming reaction (human ABC peroxisomal transporters: PEX family - check in future for new research articles describing biochemistry and stoichiometry) NJ

4. FAD transporter, peroxisomal
   FAD [cytoplasm] <=> FAD [peroxisome]
   Note: most likely NOT physiological - detailed information about the peroxisomal transporters has not yet been achieved - this transport is most likely dependent on a concomitant energy consuming reaction (human ABC peroxisomal transporters: PEX family - check in future for new research articles describing biochemistry and stoichiometry) NJ

5. lipid, flip-flop intracellular transport
   2-trans,6-trans-farnesyl diphosphate(3-) [peroxisome] <=> 2-trans,6-trans-farnesyl diphosphate(3-) [endoplasmic reticulum]
   Evidence: PMID 12840657, 14713247, 12121718
   Note: cholesterol precursor, transport by "diffusion" -> actually beleived to be flip-flop mechanism (PMID: 12840657). See also Krisans (PMID: 14713247, PMID: 12121718) for synthesis of cholesterol pathway (why FRDP needs to be transported between ER and peroxisome) NJ

6. glyoxylate transport, peroxisomal
   glyoxylate [cytoplasm] <=> glyoxylate [peroxisome]
   Evidence: PMID 15240345

7. glycolate transport into peroxisome
   glycolate [cytoplasm] => glycolate [peroxisome]
   Evidence: PMID 15240345

8. glycine passive transport to peroxisome
   glycine [cytoplasm] <=> glycine [peroxisome]
   Evidence: PMID 15240345

9. hydrogen peroxide peroxisomal transport via diffusion
   hydrogen peroxide [cytoplasm] <=> hydrogen peroxide [peroxisome]
   Evidence: PMID 2989289

10. H2O transport, peroxisomal
   H2O [cytoplasm] <=> H2O [peroxisome]

11. Hydroxymethylglutaryl-CoA reversible peroxisomal transport
   (3S)-3-hydroxy-3-methylglutaryl-CoA [cytoplasm] <=> (3S)-3-hydroxy-3-methylglutaryl-CoA [peroxisome]
   Evidence: PMID 14713247

12. H transporter, peroxisome
   H+ [cytoplasm] <=> H+ [peroxisome]

13. Isopentenyl diphosphate transport (peroxisome), EC 5.3.3.2
   isopentenyl diphosphate(3-) [peroxisome] <=> isopentenyl diphosphate(3-) [cytoplasm]
   Evidence: PMID 11111079

14. NADH transporter, peroxisome
   NADH(2-) [cytoplasm] => NADH(2-) [peroxisome]
   Note: diffusion - but unidirectional uptake into ER (to avoid loops w/ NAD/NADP) NJ

15. NADPH transporter, peroxisome
   NADPH(4-) [cytoplasm] => NADPH(4-) [peroxisome]
   Evidence: PMID 10521434
   Note: diffusion - unidirectional to avoid NADP/NAD loops w/ free hydrogens NJ

16. NADP transporter, peroxisome
   NADP(3-) [peroxisome] => NADP(3-) [cytoplasm]
   Evidence: PMID 10521434
   Note: diffusion - unidirectional to avoid NADP/NAD loops w/ potential for free H NJ

17. ammonia peroxisomal transport
   ammonium [cytoplasm] <=> ammonium [peroxisome]

18. O2  transport, peroxisomal
   dioxygen [cytoplasm] <=> dioxygen [peroxisome]

19. oxalate transport out of peroxisome
   oxalate(2-) [peroxisome] => oxalate(2-) [cytoplasm]
   Evidence: PMID 15240345

20. Diphosphate transporter, peroxisome
   diphosphate(3-) [cytoplasm] <=> diphosphate(3-) [peroxisome]

21. pristanal peroxisomal transport
   Pristanal c [peroxisome] <=> Pristanal c [cytoplasm]
   Evidence: PMID 11591435
   Note: Mechanism not known, see PMID 11591435 for justification. NJ

22. prist peroxisomal transport
   pristanic acid [peroxisome] <=> pristanic acid [cytoplasm]
   Evidence: PMID 11591435
   Note: Mechanism not known, see PMID 11591435 for justification. NJ

23. Facilitated diffusion
   (R)-carnitine [cytoplasm] + O-linoelaidylcarnitine [peroxisome] => (R)-carnitine [peroxisome] + O-linoelaidylcarnitine [cytoplasm]
   Evidence: PMID 14598172, 1735445, 18406340, 1988962, 2351134, 2355017, 6361812, 7892212, 8132483

24. transport of NAD into peroxisome
   NAD(1-) [cytoplasm] <=> NAD(1-) [peroxisome]

Subsystem: Transport, peroxisomal